One subsystem of SRR9206468.asm1 (Gibbons-Lab/2021_microbiome_course_data), a genome-scale metabolic model of an organism or community that the file does not name: 4 reactions and 3 genes.
The model file names no subsystems; reactions are grouped by the subsystem or pathway that their identifiers have in BiGG, VMH, KEGG or MetaCyc, so a group may be only a fragment of its pathway.

reaction | equation | compartment | EC | gene rule | PMID
4 amino 5 hydroxymethyl 2 methylpyrimidine synthetase | 5-amino-1-(5-phospho-D-ribosyl)imidazole + 2 H+ -> 4-Amino-5-hydroxymethyl-2-methylpyrimidine + Glycolaldehyde + Phosphate | cytosol | - | k141_131_4 | -
Thiazole synthesis from xylulose | L-Cysteine + 1-deoxy-D-xylulose + Oxidized ferredoxin + L-Tyrosine -> 4-Hydroxy-benzyl alcohol + 4-Methyl-5-(2-hydroxyethyl)-thiazole + CO2 + Reduced ferredoxin + H2O + 2 H+ + Ammonium + Pyruvate | cytosol | - | k141_131_5 | -
Thiamine diphosphokinase | ATP + Thiamin -> AMP + H+ + Thiamine diphosphate | cytosol | 2.7.6.2 | k141_130_9 | -
Thiaminase | H2O + Thiamin -> 4-Amino-5-hydroxymethyl-2-methylpyrimidine + 4-Methyl-5-(2-hydroxyethyl)-thiazole + H+ | cytosol | 3.5.99.2 | - | -

Subsystem: Thiamine metabolism